GCA_000024265.1 (dienerlab/2026_strain_course): L-tyrosine degradation I
Organism: an organism or community that the file does not name
12 reactions and 3 genes.

1. methionine aminotransferase (rxn11208_c0), EC 2.6.1.1, 2.6.1.57, 2.6.1.5, 2.6.1.27
   L-Tyrosine + 4-methylthio 2-oxobutyrate ⇌ L-Methionine + p-hydroxyphenylpyruvate  (cytosol)
   Genes: CP001726_1_190 or CP001726_1_2134

2. 2-keto-4-methylthiobutyrate transamination (rxn05108_c0), EC 2.6.1.1, 2.6.1.57, 2.6.1.27
   L-Glutamate + 4-methylthio 2-oxobutyrate ⇌ L-Methionine + 2-Oxoglutarate  (cytosol)
   Genes: CP001726_1_190 or CP001726_1_2134 or CP001726_1_382

3. L-Aspartate:2-oxoglutarate aminotransferase (rxn00260_c0), EC 2.6.1.1, 2.6.1.57, 2.6.1.27
   2-Oxoglutarate + L-Aspartate ⇌ Oxaloacetate + L-Glutamate  (cytosol)
   Genes: CP001726_1_190 or CP001726_1_2134 or CP001726_1_382

4. L-Tryptophan:2-oxoglutarate aminotransferase (rxn00483_c0), EC 2.6.1.1, 2.6.1.57, 2.6.1.27
   2-Oxoglutarate + L-Tryptophan ⇌ L-Glutamate + Indolepyruvate  (cytosol)
   Genes: CP001726_1_190 or CP001726_1_2134 or CP001726_1_382

5. L-Phenylalanine:2-oxoglutarate aminotransferase (rxn00493_c0), EC 2.6.1.1, 2.6.1.57, 2.6.1.27
   2-Oxoglutarate + L-Phenylalanine ⇌ L-Glutamate + Phenylpyruvate  (cytosol)
   Genes: CP001726_1_190 or CP001726_1_2134 or CP001726_1_382

6. L-Tyrosine:2-oxoglutarate aminotransferase (rxn00527_c0), EC 2.6.1.1, 2.6.1.57, 2.6.1.27
   2-Oxoglutarate + L-Tyrosine ⇌ L-Glutamate + p-hydroxyphenylpyruvate  (cytosol)
   Genes: CP001726_1_190 or CP001726_1_2134 or CP001726_1_382

7. L-Cysteine:2-oxoglutarate aminotransferase (rxn00647_c0), EC 2.6.1.1, 2.6.1.57, 2.6.1.27
   2-Oxoglutarate + L-Cysteine ⇌ L-Glutamate + Mercaptopyruvate  (cytosol)
   Genes: CP001726_1_190 or CP001726_1_2134 or CP001726_1_382

8. L-Cysteate:2-oxoglutarate aminotransferase (rxn01757_c0), EC 2.6.1.1, 2.6.1.57, 2.6.1.27
   2-Oxoglutarate + L-Cysteate ⇌ L-Glutamate + 3-Sulfopyruvate  (cytosol)
   Genes: CP001726_1_190 or CP001726_1_2134 or CP001726_1_382

9. 3-Sulfino-L-alanine:2-oxoglutarate aminotransferase (rxn01906_c0), EC 2.6.1.1, 2.6.1.57, 2.6.1.27
   2-Oxoglutarate + 3-Sulfinoalanine ⇌ L-Glutamate + 3-Sulfinopyruvate  (cytosol)
   Genes: CP001726_1_190 or CP001726_1_2134 or CP001726_1_382

10. 5-Hydroxy-L-tryptophan:2-oxoglutarate aminotransferase (rxn01947_c0), EC 2.6.1.1, 2.6.1.57, 2.6.1.27
   2-Oxoglutarate + 5-Hydroxy-L-tryptophan ⇌ L-Glutamate + 5-Hydroxyindolepyruvate  (cytosol)
   Genes: CP001726_1_190 or CP001726_1_2134 or CP001726_1_382

11. L-erythro-4-Hydroxyglutamate:2-oxoglutarate aminotransferase (rxn15507_c0), EC 2.6.1.1, 2.6.1.57, 2.6.1.27
   2-Oxoglutarate + (2S,4R)-2-amino-4-hydroxypentanedioate ⇌ L-Glutamate + (2R)-2-hydroxy-4-oxopentanedioate  (cytosol)
   Genes: CP001726_1_190 or CP001726_1_2134 or CP001726_1_382

12. L-arogenate:2-oxoglutarate aminotransferase (rxn01270_c0), EC 2.6.1.1, 2.6.1.57, 2.6.1.27
   Oxaloacetate + Pretyrosine ⇌ L-Aspartate + Prephenate  (cytosol)
   Genes: CP001726_1_190 or CP001726_1_2134 or CP001726_1_382